A KEGG organism pathway
Organism: Haloferax mediterranei (Prokaryotes > Archaea > Methanobacteriota > Haloferax) (part 1 of 6)
Derived from the reference map by orthology, which does not show that the pathway is active here.

Reaction sequence 1 (genes listed for only part of it)
1. Acetyl-CoA + Oxaloacetate <=> Citrate. Citrate + CoA <=> Acetyl-CoA + H2O + Oxaloacetate (R00351, EC 2.3.3.1, 2.3.3.5). Catalysed by citrate synthase: citZ (HFX_0432), gltA (HFX_6170).
2. Citrate <=> Isocitrate. Citrate <=> cis-Aconitate + H2O (R01325, EC 4.2.1.3). Catalysed by aconitate hydratase: acnA (HFX_0511), citB (HFX_2049). Then: Isocitrate <=> cis-Aconitate + H2O (R01900, EC 4.2.1.3). Catalysed by aconitate hydratase: acnA, citB. Alternatively: Citrate <=> Isocitrate (R01324, EC 4.2.1.3). Catalysed by aconitate hydratase: acnA, citB.
3. Isocitrate <=> 2-Oxoglutarate. Isocitrate + NADP+ <=> Oxalosuccinate + NADPH + H+ (R01899, EC 1.1.1.42). Catalysed by isocitrate dehydrogenase: icd (HFX_2613). Then: Oxalosuccinate <=> 2-Oxoglutarate + CO2 (R00268, EC 1.1.1.42). Catalysed by isocitrate dehydrogenase: icd. Alternatively: Isocitrate + NADP+ <=> 2-Oxoglutarate + CO2 + NADPH + H+ (R00267, EC 1.1.1.42). Catalysed by isocitrate dehydrogenase: icd.
4. 2-Oxoglutarate + Enzyme N6-(lipoyl)lysine => [Dihydrolipoyllysine-residue succinyltransferase] S-succinyldihydrolipoyllysine. Reaction R00621 then R03316 or R01700. No gene is listed for this step.
5. [Dihydrolipoyllysine-residue succinyltransferase] S-succinyldihydrolipoyllysine => Succinyl-CoA + Enzyme N6-(dihydrolipoyl)lysine. Reaction R02570. No gene is listed for this step.
6. Enzyme N6-(dihydrolipoyl)lysine <=> Enzyme N6-(lipoyl)lysine. Enzyme N6-(dihydrolipoyl)lysine + NAD+ <=> Enzyme N6-(lipoyl)lysine + NADH + H+ (R07618, EC 1.8.1.4). Catalysed by dihydrolipoyl dehydrogenase: pdhD (HFX_2955).
Alternative to steps 4-5: 2-Oxoglutarate <=> Succinyl-CoA. 2 Reduced ferredoxin + Succinyl-CoA + CO2 + 2 H+ <=> 2 Oxidized ferredoxin + 2-Oxoglutarate + CoA (R01197, EC 1.2.7.11, 1.2.7.3). Catalysed by 2-oxoglutarate/2-oxoacid ferredoxin oxidoreductase subunit alpha: korA (HFX_0862); 2-oxoglutarate/2-oxoacid ferredoxin oxidoreductase subunit beta: korB (HFX_0861).
7. Succinyl-CoA <=> Succinate. ATP + Succinate + CoA <=> ADP + Orthophosphate + Succinyl-CoA (R00405, EC 6.2.1.5). Catalysed by succinyl-CoA synthetase alpha subunit: sucD (HFX_2471); succinyl-CoA synthetase beta subunit: sucC (HFX_2472).
8. Succinate <=> Fumarate. Quinone + Succinate <=> Hydroquinone + Fumarate (R02164, EC 1.3.5.1). Catalysed by succinate dehydrogenase flavoprotein subunit: sdhA (HFX_2823); succinate dehydrogenase iron-sulfur subunit: sdhB (HFX_2824); succinate dehydrogenase cytochrome b subunit: sdhC (HFX_2826); succinate dehydrogenase membrane anchor subunit: sdhD (HFX_2825).
9. Fumarate <=> (S)-Malate. (S)-Malate <=> Fumarate + H2O (R01082, EC 4.2.1.2). Catalysed by fumarate hydratase, class II: fumC (HFX_2897).
10. (S)-Malate <=> Oxaloacetate. (S)-Malate + NAD+ <=> Oxaloacetate + NADH + H+ (R00342, EC 1.1.1.37). Catalysed by malate dehydrogenase: mdhA (HFX_3026).

Reaction sequence 2
1. Pyruvate <=> (S)-2-Acetolactate. (S)-2-Acetolactate + CO2 <=> 2 Pyruvate (R00226, EC 2.2.1.6). Catalysed by acetolactate synthase I/II/III large subunit: ilvB (HFX_1572), ilvB3 (HFX_6032); acetolactate synthase I/III small subunit: ilvN (HFX_1571).
2. (S)-2-Acetolactate <=> 3-Hydroxy-3-methyl-2-oxobutanoic acid (R05071, EC 1.1.1.86). Catalysed by ketol-acid reductoisomerase: ilvC (HFX_1570).
3. 3-Hydroxy-3-methyl-2-oxobutanoic acid => (R)-2,3-Dihydroxy-3-methylbutanoate. (R)-2,3-Dihydroxy-3-methylbutanoate + NADP+ <=> 3-Hydroxy-3-methyl-2-oxobutanoic acid + NADPH + H+ (R04440, EC 1.1.1.86). Catalysed by ketol-acid reductoisomerase: ilvC.
Alternative to steps 2-3: (S)-2-Acetolactate => (R)-2,3-Dihydroxy-3-methylbutanoate. (R)-2,3-Dihydroxy-3-methylbutanoate + NADP+ <=> (S)-2-Acetolactate + NADPH + H+ (R04439, EC 1.1.1.86). Catalysed by ketol-acid reductoisomerase: ilvC.
4. (R)-2,3-Dihydroxy-3-methylbutanoate <=> 3-Methyl-2-oxobutanoic acid. (R)-2,3-Dihydroxy-3-methylbutanoate <=> 3-Methyl-2-oxobutanoic acid + H2O (R04441, EC 4.2.1.9). Catalysed by dihydroxy-acid dehydratase: ilvD (HFX_2667).
5. 3-Methyl-2-oxobutanoic acid <=> L-Valine. L-Valine + 2-Oxoglutarate <=> 3-Methyl-2-oxobutanoic acid + L-Glutamate (R01214, EC 2.6.1.42). Catalysed by branched-chain amino acid aminotransferase: ilvE2 (HFX_0314), ilvE (HFX_0667).
6. New starting compound: 2-Oxobutanoate <=> (S)-2-Aceto-2-hydroxybutanoate. Pyruvate + 2-Oxobutanoate <=> (S)-2-Aceto-2-hydroxybutanoate + CO2 (R08648, EC 2.2.1.6). Catalysed by acetolactate synthase I/II/III large subunit: ilvB, ilvB3; acetolactate synthase I/III small subunit: ilvN.
7. (S)-2-Aceto-2-hydroxybutanoate <=> (R)-3-Hydroxy-3-methyl-2-oxopentanoate (R05069, EC 1.1.1.86). Catalysed by ketol-acid reductoisomerase: ilvC.
8. (R)-3-Hydroxy-3-methyl-2-oxopentanoate => (R)-2,3-Dihydroxy-3-methylpentanoate. (R)-2,3-Dihydroxy-3-methylpentanoate + NADP+ <=> (R)-3-Hydroxy-3-methyl-2-oxopentanoate + NADPH + H+ (R05068, EC 1.1.1.86). Catalysed by ketol-acid reductoisomerase: ilvC.
9. (R)-2,3-Dihydroxy-3-methylpentanoate <=> (S)-3-Methyl-2-oxopentanoic acid. (R)-2,3-Dihydroxy-3-methylpentanoate <=> (S)-3-Methyl-2-oxopentanoic acid + H2O (R05070, EC 4.2.1.9). Catalysed by dihydroxy-acid dehydratase: ilvD.
10. (S)-3-Methyl-2-oxopentanoic acid <=> L-Isoleucine. L-Isoleucine + 2-Oxoglutarate <=> (S)-3-Methyl-2-oxopentanoic acid + L-Glutamate (R02199, EC 2.6.1.42). Catalysed by branched-chain amino acid aminotransferase: ilvE2, ilvE.

Reaction sequence 3
1. 5-Phospho-alpha-D-ribose 1-diphosphate + L-Glutamine <=> 5-Phosphoribosylamine. 5-Phosphoribosylamine + Diphosphate + L-Glutamate <=> L-Glutamine + 5-Phospho-alpha-D-ribose 1-diphosphate + H2O (R01072, EC 2.4.2.14). Catalysed by amidophosphoribosyltransferase: purF (HFX_2731).
2. 5-Phosphoribosylamine <=> 5'-Phosphoribosylglycinamide. ATP + 5-Phosphoribosylamine + Glycine <=> ADP + Orthophosphate + 5'-Phosphoribosylglycinamide (R04144, EC 6.3.4.13). Catalysed by phosphoribosylamine---glycine ligase: purD (HFX_1749).
3. 5'-Phosphoribosylglycinamide <=> 5'-Phosphoribosyl-N-formylglycinamide. 10-Formyltetrahydrofolate + 5'-Phosphoribosylglycinamide <=> Tetrahydrofolate + 5'-Phosphoribosyl-N-formylglycinamide (R04325, EC 2.1.2.2). Catalysed by phosphoribosylglycinamide/phosphoribosylaminoimidazolecarboxamide formyltransferase: purH (HFX_1093).
4. 5'-Phosphoribosyl-N-formylglycinamide <=> 2-(Formamido)-N1-(5'-phosphoribosyl)acetamidine. ATP + 5'-Phosphoribosyl-N-formylglycinamide + L-Glutamine + H2O <=> ADP + Orthophosphate + 2-(Formamido)-N1-(5'-phosphoribosyl)acetamidine + L-Glutamate (R04463, EC 6.3.5.3). Catalysed by phosphoribosylformylglycinamidine synthase subunit PurS: purS (HFX_2247); phosphoribosylformylglycinamidine synthase subunit PurQ / glutaminase: purL (HFX_2246); phosphoribosylformylglycinamidine synthase subunit PurL: purL (HFX_1046).
5. 2-(Formamido)-N1-(5'-phosphoribosyl)acetamidine <=> Aminoimidazole ribotide. ATP + 2-(Formamido)-N1-(5'-phosphoribosyl)acetamidine <=> ADP + Orthophosphate + Aminoimidazole ribotide (R04208, EC 6.3.3.1). Catalysed by phosphoribosylformylglycinamidine cyclo-ligase: purM (HFX_1619).
6. Aminoimidazole ribotide <=> 5-Carboxyamino-1-(5-phospho-D-ribosyl)imidazole. ATP + Aminoimidazole ribotide + HCO3- <=> ADP + Orthophosphate + 5-Carboxyamino-1-(5-phospho-D-ribosyl)imidazole (R07404, EC 6.3.4.18). Catalysed by 5-(carboxyamino)imidazole ribonucleotide synthase: purK (HFX_0974).
7. 5-Carboxyamino-1-(5-phospho-D-ribosyl)imidazole <=> 1-(5-Phospho-D-ribosyl)-5-amino-4-imidazolecarboxylate (R07405, EC 5.4.99.18). Catalysed by 5-(carboxyamino)imidazole ribonucleotide mutase: purE (HFX_0975).
8. 1-(5-Phospho-D-ribosyl)-5-amino-4-imidazolecarboxylate <=> 1-(5'-Phosphoribosyl)-5-amino-4-(N-succinocarboxamide)-imidazole. ATP + 1-(5-Phospho-D-ribosyl)-5-amino-4-imidazolecarboxylate + L-Aspartate <=> ADP + Orthophosphate + 1-(5'-Phosphoribosyl)-5-amino-4-(N-succinocarboxamide)-imidazole (R04591, EC 6.3.2.6). Catalysed by phosphoribosylaminoimidazole-succinocarboxamide synthase: purC (HFX_2251).
9. 1-(5'-Phosphoribosyl)-5-amino-4-(N-succinocarboxamide)-imidazole <=> 1-(5'-Phosphoribosyl)-5-amino-4-imidazolecarboxamide. 1-(5'-Phosphoribosyl)-5-amino-4-(N-succinocarboxamide)-imidazole <=> Fumarate + 1-(5'-Phosphoribosyl)-5-amino-4-imidazolecarboxamide (R04559, EC 4.3.2.2). Catalysed by adenylosuccinate lyase: purB (HFX_1092).
10. 1-(5'-Phosphoribosyl)-5-amino-4-imidazolecarboxamide <=> 1-(5'-Phosphoribosyl)-5-formamido-4-imidazolecarboxamide. 10-Formyltetrahydrofolate + 1-(5'-Phosphoribosyl)-5-amino-4-imidazolecarboxamide <=> Tetrahydrofolate + 1-(5'-Phosphoribosyl)-5-formamido-4-imidazolecarboxamide (R04560, EC 2.1.2.3). Catalysed by phosphoribosylglycinamide/phosphoribosylaminoimidazolecarboxamide formyltransferase: purH.
11. 1-(5'-Phosphoribosyl)-5-formamido-4-imidazolecarboxamide <=> IMP. IMP + H2O <=> 1-(5'-Phosphoribosyl)-5-formamido-4-imidazolecarboxamide (R01127, EC 3.5.4.10). Catalysed by IMP cyclohydrolase: purO (HFX_0010).

Reaction sequence 4
1. ADP <=> dADP. dADP + Thioredoxin disulfide + H2O <=> Thioredoxin + ADP (R02017, EC 1.17.4.1). Catalysed by ribonucleoside-diphosphate reductase alpha chain: nrdA1 (HFX_0030), nrdA_2 (HFX_2460), nrd (HFX_6013); ribonucleoside-diphosphate reductase beta chain: nrdB1 (HFX_0031), nrdB_2 (HFX_6426).
2. dADP <=> dATP. ATP + dADP <=> ADP + dATP (R01137, EC 2.7.4.6). Catalysed by nucleoside-diphosphate kinase: ndk (HFX_2751).
3. New starting compound: GDP <=> dGDP. dGDP + Thioredoxin disulfide + H2O <=> GDP + Thioredoxin (R02019, EC 1.17.4.1). Catalysed by ribonucleoside-diphosphate reductase alpha chain: nrdA1, nrdA_2, nrd; ribonucleoside-diphosphate reductase beta chain: nrdB1, nrdB_2.
4. dGDP <=> dGTP. ATP + dGDP <=> ADP + dGTP (R01857, EC 2.7.4.6). Catalysed by nucleoside-diphosphate kinase: ndk.
5. New starting compound: CDP <=> dCDP. dCDP + Thioredoxin disulfide + H2O <=> Thioredoxin + CDP (R02024, EC 1.17.4.1). Catalysed by ribonucleoside-diphosphate reductase alpha chain: nrdA1, nrdA_2, nrd; ribonucleoside-diphosphate reductase beta chain: nrdB1, nrdB_2.
6. dCDP <=> dCTP. ATP + dCDP <=> ADP + dCTP (R02326, EC 2.7.4.6). Catalysed by nucleoside-diphosphate kinase: ndk.
7. New starting compound: UDP <=> dUDP. dUDP + Thioredoxin disulfide + H2O <=> Thioredoxin + UDP (R02018, EC 1.17.4.1). Catalysed by ribonucleoside-diphosphate reductase alpha chain: nrdA1, nrdA_2, nrd; ribonucleoside-diphosphate reductase beta chain: nrdB1, nrdB_2.
8. dUDP <=> dUTP. ATP + dUDP <=> ADP + dUTP (R02331, EC 2.7.4.6). Catalysed by nucleoside-diphosphate kinase: ndk.

Reaction sequence 5
1. 3-Methyl-2-oxobutanoic acid <=> 2-Dehydropantoate. 5,10-Methylenetetrahydrofolate + 3-Methyl-2-oxobutanoic acid + H2O <=> Tetrahydrofolate + 2-Dehydropantoate (R01226, EC 2.1.2.11). Catalysed by 3-methyl-2-oxobutanoate hydroxymethyltransferase: panB (HFX_2716).
2. 2-Dehydropantoate <=> (R)-Pantoate. (R)-Pantoate + NADP+ <=> 2-Dehydropantoate + NADPH + H+ (R02472, EC 1.1.1.169). Catalysed by 2-dehydropantoate 2-reductase: apbA (HFX_0077).
3. (R)-Pantoate <=> (R)-4-Phosphopantoate. ATP + (R)-Pantoate <=> ADP + (R)-4-Phosphopantoate (R09378, EC 2.7.1.169). Catalysed by pantoate kinase: HFX_0638.
4. (R)-4-Phosphopantoate <=> D-4'-Phosphopantothenate. ATP + (R)-4-Phosphopantoate + beta-Alanine <=> AMP + Diphosphate + D-4'-Phosphopantothenate (R09379, EC 6.3.2.36). Catalysed by 4-phosphopantoate---beta-alanine ligase: HFX_0637.
5. D-4'-Phosphopantothenate <=> (R)-4'-Phosphopantothenoyl-L-cysteine. CTP + D-4'-Phosphopantothenate + L-Cysteine <=> CMP + Diphosphate + (R)-4'-Phosphopantothenoyl-L-cysteine (R04231, EC 6.3.2.5). Catalysed by phosphopantothenoylcysteine decarboxylase / phosphopantothenate---cysteine ligase: dfp (HFX_1062).
6. (R)-4'-Phosphopantothenoyl-L-cysteine <=> Pantetheine 4'-phosphate. (R)-4'-Phosphopantothenoyl-L-cysteine <=> Pantetheine 4'-phosphate + CO2 (R03269, EC 4.1.1.36). Catalysed by phosphopantothenoylcysteine decarboxylase / phosphopantothenate---cysteine ligase: dfp.
7. Pantetheine 4'-phosphate <=> Dephospho-CoA. ATP + Pantetheine 4'-phosphate <=> Diphosphate + Dephospho-CoA (R03035, EC 2.7.7.3). Catalysed by pantetheine-phosphate adenylyltransferase: ppaT (HFX_1759), coaD1 (HFX_6432).
8. Dephospho-CoA <=> CoA. GTP + Dephospho-CoA <=> GDP + CoA (R12608, EC 2.7.1.237). Catalysed by GTP-dependent dephospho-CoA kinase: HFX_1988.

Reaction sequence 6 (genes listed for only part of it)
1. Uridine <=> alpha-D-Ribose 1-phosphate. Uridine + Orthophosphate <=> Uracil + alpha-D-Ribose 1-phosphate (R01876, EC 2.4.2.3). Catalysed by uridine phosphorylase: udp (HFX_1638).
2. New starting compound: Guanosine <=> alpha-D-Ribose 1-phosphate. Guanosine + Orthophosphate <=> Guanine + alpha-D-Ribose 1-phosphate (R02147, EC 2.4.2.15). Catalysed by guanosine phosphorylase: udp (HFX_2629).
3. alpha-D-Ribose 1-phosphate <=> D-Ribose 1,5-bisphosphate. alpha-D-Ribose 1-phosphate + ATP <=> D-Ribose 1,5-bisphosphate + ADP (R13089, EC 2.7.1.239). Catalysed by alpha-D-ribose-1-phosphate 5-kinase (ATP): suk (HFX_2626).
4. New starting compound: AMP <=> D-Ribose 1,5-bisphosphate. AMP + Orthophosphate <=> Adenine + D-Ribose 1,5-bisphosphate (R10836, EC 2.4.2.57). Catalysed by AMP phosphorylase: deoA (HFX_0962).
5. New starting compound: CMP <=> D-Ribose 1,5-bisphosphate. CMP + Orthophosphate <=> Cytosine + D-Ribose 1,5-bisphosphate (R10837, EC 2.4.2.57). Catalysed by AMP phosphorylase: deoA.
6. New starting compound: UMP <=> D-Ribose 1,5-bisphosphate. UMP + Orthophosphate <=> Uracil + D-Ribose 1,5-bisphosphate (R10838, EC 2.4.2.57). Catalysed by AMP phosphorylase: deoA.
7. D-Ribose 1,5-bisphosphate <=> D-Ribulose 1,5-bisphosphate (R10555, EC 5.3.1.29). Catalysed by ribose 1,5-bisphosphate isomerase: HFX_0963.
8. D-Ribulose 1,5-bisphosphate <=> 3-Phospho-D-glycerate. D-Ribulose 1,5-bisphosphate + Oxygen <=> 3-Phospho-D-glycerate + 2-Phosphoglycolate (R03140, EC 4.1.1.39). Catalysed by ribulose-bisphosphate carboxylase large chain: rbcL (HFX_0967).
9. From the product of step 7: D-Ribulose 1,5-bisphosphate <=> D-Ribulose 1-phosphate. Reaction R13090. No gene is listed for this step.
10. D-Ribulose 1-phosphate <=> Glycerone phosphate. Reaction R12696. No gene is listed for this step.

Reaction sequence 7
1. Acetyl-CoA + Oxaloacetate <=> Citrate. Reaction R00351 (citZ, gltA), as in step 1 of reaction sequence 1.
2. Citrate <=> cis-Aconitate. Reaction R01325 (acnA, citB), as in step 2 of reaction sequence 1.
3. cis-Aconitate <=> Isocitrate. Reaction R01900 (acnA, citB), as in step 2 of reaction sequence 1.
4. Isocitrate <=> Glyoxylate. Isocitrate <=> Succinate + Glyoxylate (R00479, EC 4.1.3.1). Catalysed by isocitrate/methylisocitrate lyase: aceA (HFX_2079).
5. Acetyl-CoA + Glyoxylate <=> (S)-Malate. L-Malyl-CoA <=> Acetyl-CoA + Glyoxylate (R00473, EC 4.1.3.24). Catalysed by bifunctional (S)-malyl-CoA lyase/thioesterase: aceB (HFX_2078). Then: L-Malyl-CoA + H2O <=> (S)-Malate + CoA (R10612, EC 3.1.2.30). Catalysed by bifunctional (S)-malyl-CoA lyase/thioesterase: aceB.
6. (S)-Malate <=> Oxaloacetate. Reaction R00342 (mdhA), as in step 10 of reaction sequence 1.

Reaction sequence 8
1. Glycerone phosphate <=> D-Glyceraldehyde 3-phosphate. D-Glyceraldehyde 3-phosphate <=> Glycerone phosphate (R01015, EC 5.3.1.1). Catalysed by triosephosphate isomerase (TIM): tpiA (HFX_1365).
2. D-Glyceraldehyde 3-phosphate <=> 3-Phospho-D-glyceroyl phosphate. D-Glyceraldehyde 3-phosphate + Orthophosphate + NAD+ <=> 3-Phospho-D-glyceroyl phosphate + NADH + H+ (R01061, EC 1.2.1.12, 1.2.1.59). Catalysed by glyceraldehyde 3-phosphate dehydrogenase (phosphorylating): gapA (HFX_0447); glyceraldehyde-3-phosphate dehydrogenase (NAD(P)+) (phosphorylating): gapA (HFX_0444). Alternatively: D-Glyceraldehyde 3-phosphate + Orthophosphate + NADP+ <=> 3-Phospho-D-glyceroyl phosphate + NADPH + H+ (R01063, EC 1.2.1.59). Catalysed by glyceraldehyde-3-phosphate dehydrogenase (NAD(P)+) (phosphorylating): gapA.
3. 3-Phospho-D-glyceroyl phosphate <=> 3-Phospho-D-glycerate. ATP + 3-Phospho-D-glycerate <=> ADP + 3-Phospho-D-glyceroyl phosphate (R01512, EC 2.7.2.3). Catalysed by phosphoglycerate kinase: pgk (HFX_0446).
4. 3-Phospho-D-glycerate <=> 2-Phospho-D-glycerate. 2-Phospho-D-glycerate <=> 3-Phospho-D-glycerate (R01518, EC 5.4.2.11, 5.4.2.12). Catalysed by 2,3-bisphosphoglycerate-dependent phosphoglycerate mutase: gpmB (HFX_0123); 2,3-bisphosphoglycerate-independent phosphoglycerate mutase: gpm (HFX_2529); 2,3-bisphosphoglycerate-dependent phosphoglycerate mutase: gpm (HFX_0188).
5. 2-Phospho-D-glycerate <=> Phosphoenolpyruvate. 2-Phospho-D-glycerate <=> Phosphoenolpyruvate + H2O (R00658, EC 4.2.1.11). Catalysed by enolase 1/2/3: eno (HFX_2784).
6. Phosphoenolpyruvate <=> Pyruvate. ATP + Pyruvate <=> ADP + Phosphoenolpyruvate (R00200, EC 2.7.1.40). Catalysed by pyruvate kinase: pyk (HFX_0773).

Reaction sequence 9 (genes listed for only part of it)
1. Acetyl-CoA <=> Acetoacetyl-CoA. 2 Acetyl-CoA <=> CoA + Acetoacetyl-CoA (R00238, EC 2.3.1.16, 2.3.1.9). Catalysed by acetyl-CoA C-acetyltransferase: paaJ (HFX_0804), phaAa (HFX_1023), bktBa (HFX_6004), acaB (HFX_6015), yqeF (HFX_6051), acaB2 (HFX_6358); acetyl-CoA acyltransferase: paaJ (HFX_2006), aca1 (HFX_6356).
2. Acetoacetyl-CoA + Acetyl-CoA <=> (S)-3-Hydroxy-3-methylglutaryl-CoA. (S)-3-Hydroxy-3-methylglutaryl-CoA + CoA <=> Acetyl-CoA + H2O + Acetoacetyl-CoA (R01978, EC 2.3.3.10). Catalysed by hydroxymethylglutaryl-CoA synthase: mvaB (HFX_2424), mvaB_1 (HFX_6357).
3. (S)-3-Hydroxy-3-methylglutaryl-CoA <=> (R)-Mevalonate. (R)-Mevalonate + CoA + 2 NADP+ <=> (S)-3-Hydroxy-3-methylglutaryl-CoA + 2 NADPH + 2 H+ (R02082, EC 1.1.1.34). Catalysed by hydroxymethylglutaryl-CoA reductase (NADPH): hmgR (HFX_2609).
4. (R)-Mevalonate <=> (R)-5-Phosphomevalonate. ATP + (R)-Mevalonate <=> ADP + (R)-5-Phosphomevalonate (R02245, EC 2.7.1.36). Catalysed by mevalonate kinase: erg12 (HFX_2773).
5. (R)-5-Phosphomevalonate <=> trans-Anhydromevalonate 5-phosphate. Reaction R12894. No gene is listed for this step.
6. trans-Anhydromevalonate 5-phosphate <=> Isopentenyl phosphate. Reaction R12895. No gene is listed for this step.
Alternative to steps 5-6: (R)-5-Phosphomevalonate <=> Isopentenyl phosphate. (R)-5-Phosphomevalonate + ATP <=> Isopentenyl phosphate + ADP + Orthophosphate + CO2 (R10561, EC 4.1.1.99). Catalysed by phosphomevalonate decarboxylase: dmd (HFX_1486).
7. From the product of step 3: (R)-Mevalonate <=> (R)-Mevalonate 3-phosphate. Reaction R10779. No gene is listed for this step.
8. (R)-Mevalonate 3-phosphate <=> (R)-Mevalonate 3,5-bisphosphate. Reaction R10780. No gene is listed for this step.
9. (R)-Mevalonate 3,5-bisphosphate <=> Isopentenyl phosphate. Reaction R10781. No gene is listed for this step.
10. Isopentenyl phosphate <=> Isopentenyl diphosphate. ATP + Isopentenyl phosphate <=> ADP + Isopentenyl diphosphate (R10093, EC 2.7.4.26). Catalysed by isopentenyl phosphate kinase: HFX_2774.
11. Isopentenyl diphosphate <=> Dimethylallyl diphosphate (R01123, EC 5.3.3.2). Catalysed by isopentenyl-diphosphate Delta-isomerase: idi (HFX_2519), idiB_1 (HFX_5176).

Reaction sequence 10 (genes listed for only part of it)
1. Oxaloacetate + Propanoyl-CoA <=> 2-Methylcitrate. 2-Methylcitrate + CoA <=> Propanoyl-CoA + Oxaloacetate + H2O (R00931, EC 2.3.3.5). Catalysed by 2-methylcitrate synthase: citZ.
2. 2-Methylcitrate <=> 2-Methyl-trans-aconitate. Reaction R11263. No gene is listed for this step.
3. 2-Methyl-trans-aconitate <=> (Z)-But-2-ene-1,2,3-tricarboxylate. Reaction R11264. No gene is listed for this step.
Alternative to steps 2-3: 2-Methylcitrate <=> (Z)-But-2-ene-1,2,3-tricarboxylate. 2-Methylcitrate <=> (Z)-But-2-ene-1,2,3-tricarboxylate + H2O (R04424, EC 4.2.1.79). Catalysed by 2-methylcitrate dehydratase: prpD (HFX_5168).
4. (Z)-But-2-ene-1,2,3-tricarboxylate <=> (2S,3R)-3-Hydroxybutane-1,2,3-tricarboxylate. (2S,3R)-3-Hydroxybutane-1,2,3-tricarboxylate <=> (Z)-But-2-ene-1,2,3-tricarboxylate + H2O (R04425, EC 4.2.1.99). Catalysed by aconitate hydratase A / 2-methylisocitrate dehydratase: acnA, citB.
5. (2S,3R)-3-Hydroxybutane-1,2,3-tricarboxylate <=> Succinate. (2S,3R)-3-Hydroxybutane-1,2,3-tricarboxylate <=> Pyruvate + Succinate (R00409, EC 4.1.3.30). Catalysed by isocitrate/methylisocitrate lyase: aceA.
6. Succinate <=> Fumarate. Reaction R02164 (sdhA, sdhB, sdhC, sdhD), as in step 8 of reaction sequence 1.
7. Fumarate <=> (S)-Malate. Reaction R01082 (fumC), as in step 9 of reaction sequence 1.
8. (S)-Malate <=> Oxaloacetate. Reaction R00342 (mdhA), as in step 10 of reaction sequence 1.

Reaction sequence 11
1. Chorismate <=> Anthranilate. Chorismate + Ammonia <=> Anthranilate + Pyruvate + H2O (R00985, EC 4.1.3.27). Catalysed by anthranilate synthase component I: trpE_2 (HFX_0670), trpE (HFX_2463); anthranilate synthase component II: trpD2 (HFX_0669), pabA (HFX_2462). Alternatively: Chorismate + L-Glutamine <=> Anthranilate + Pyruvate + L-Glutamate (R00986, EC 4.1.3.27). Catalysed by anthranilate synthase component I: trpE_2, trpE; anthranilate synthase component II: trpD2, pabA.
2. Anthranilate <=> N-(5-Phospho-D-ribosyl)anthranilate. N-(5-Phospho-D-ribosyl)anthranilate + Diphosphate <=> Anthranilate + 5-Phospho-alpha-D-ribose 1-diphosphate (R01073, EC 2.4.2.18). Catalysed by anthranilate phosphoribosyltransferase: trpD (HFX_2278), trpD (HFX_2465).
3. N-(5-Phospho-D-ribosyl)anthranilate <=> 1-(2-Carboxyphenylamino)-1-deoxy-D-ribulose 5-phosphate (R03509, EC 5.3.1.24). Catalysed by phosphoribosylanthranilate isomerase: trpF (HFX_2464).
4. 1-(2-Carboxyphenylamino)-1-deoxy-D-ribulose 5-phosphate <=> Indoleglycerol phosphate. 1-(2-Carboxyphenylamino)-1-deoxy-D-ribulose 5-phosphate <=> Indoleglycerol phosphate + CO2 + H2O (R03508, EC 4.1.1.48). Catalysed by indole-3-glycerol phosphate synthase: trpC (HFX_0746).
5. Indoleglycerol phosphate <=> L-Tryptophan. L-Serine + Indoleglycerol phosphate <=> L-Tryptophan + D-Glyceraldehyde 3-phosphate + H2O (R02722, EC 4.2.1.20). Catalysed by tryptophan synthase alpha chain: trpA (HFX_0748); tryptophan synthase beta chain: trpB (HFX_0747), trpB_2 (HFX_6346).

Reaction sequence 12
1. L-Glutamine <=> Carbamoyl phosphate. 2 ATP + L-Glutamine + HCO3- + H2O <=> 2 ADP + Orthophosphate + L-Glutamate + Carbamoyl phosphate (R00575, EC 6.3.5.5). Catalysed by carbamoyl-phosphate synthase large subunit: carB (HFX_2368); carbamoyl-phosphate synthase small subunit: carA (HFX_2521).
2. Carbamoyl phosphate <=> N-Carbamoyl-L-aspartate. Carbamoyl phosphate + L-Aspartate <=> Orthophosphate + N-Carbamoyl-L-aspartate (R01397, EC 2.1.3.2). Catalysed by aspartate carbamoyltransferase catalytic subunit: pyrB (HFX_1519); aspartate carbamoyltransferase regulatory subunit: pyrI (HFX_1520).
3. N-Carbamoyl-L-aspartate <=> (S)-Dihydroorotate. (S)-Dihydroorotate + H2O <=> N-Carbamoyl-L-aspartate (R01993, EC 3.5.2.3). Catalysed by dihydroorotase: pyrC (HFX_1890).
4. (S)-Dihydroorotate <=> Orotate. (S)-Dihydroorotate + Quinone <=> Orotate + Hydroquinone (R01868, EC 1.3.5.2). Catalysed by dihydroorotate dehydrogenase: pyrD (HFX_2936).
5. Orotate + 5-Phospho-alpha-D-ribose 1-diphosphate <=> Orotidine 5'-phosphate. Orotidine 5'-phosphate + Diphosphate <=> Orotate + 5-Phospho-alpha-D-ribose 1-diphosphate (R01870, EC 2.4.2.10). Catalysed by orotate phosphoribosyltransferase: pyrE (HFX_0318).
6. Orotidine 5'-phosphate <=> UMP. Orotidine 5'-phosphate <=> UMP + CO2 (R00965, EC 4.1.1.23). Catalysed by orotidine-5'-phosphate decarboxylase: pyrF (HFX_2603).

Reaction sequence 13
1. L-Aspartate <=> 4-Phospho-L-aspartate. ATP + L-Aspartate <=> ADP + 4-Phospho-L-aspartate (R00480, EC 2.7.2.4). Catalysed by aspartate kinase: lysC (HFX_0007).
2. 4-Phospho-L-aspartate <=> L-Aspartate 4-semialdehyde. L-Aspartate 4-semialdehyde + Orthophosphate + NADP+ <=> 4-Phospho-L-aspartate + NADPH + H+ (R02291, EC 1.2.1.11). Catalysed by aspartate-semialdehyde dehydrogenase: asd (HFX_2491).
3. L-Aspartate 4-semialdehyde <=> L-Homoserine. L-Homoserine + NAD+ <=> L-Aspartate 4-semialdehyde + NADH + H+ (R01773, EC 1.1.1.3). Catalysed by homoserine dehydrogenase: hom (HFX_0345). Alternatively: L-Homoserine + NADP+ <=> L-Aspartate 4-semialdehyde + NADPH + H+ (R01775, EC 1.1.1.3). Catalysed by homoserine dehydrogenase: hom.
4. L-Homoserine <=> O-Phospho-L-homoserine. ATP + L-Homoserine <=> ADP + O-Phospho-L-homoserine (R01771, EC 2.7.1.39). Catalysed by homoserine kinase: thrB (HFX_2347).
5. O-Phospho-L-homoserine <=> L-Threonine. O-Phospho-L-homoserine + H2O <=> L-Threonine + Orthophosphate (R01466, EC 4.2.3.1). Catalysed by threonine synthase: thrC4 (HFX_0436), thrC (HFX_0787), thrC (HFX_2961).

Reaction sequence 14
1. 5-Amino-6-(1-D-ribitylamino)uracil <=> 5-Amino-5-(4-hydroxybenzyl)-6-(D-ribitylimino)-5,6-dihydrouracil. 5-Amino-6-(1-D-ribitylamino)uracil + L-Tyrosine + S-Adenosyl-L-methionine <=> 5-Amino-5-(4-hydroxybenzyl)-6-(D-ribitylimino)-5,6-dihydrouracil + Iminoglycine + L-Methionine + 5'-Deoxyadenosine (R12161, EC 2.5.1.147). Catalysed by 5-amino-6-(D-ribitylamino)uracil---L-tyrosine 4-hydroxyphenyl transferase: thiH (HFX_2254).
2. 5-Amino-5-(4-hydroxybenzyl)-6-(D-ribitylimino)-5,6-dihydrouracil <=> 7,8-Didemethyl-8-hydroxy-5-deazariboflavin. 5-Amino-5-(4-hydroxybenzyl)-6-(D-ribitylimino)-5,6-dihydrouracil + S-Adenosyl-L-methionine <=> 7,8-Didemethyl-8-hydroxy-5-deazariboflavin + Ammonia + L-Methionine + 5'-Deoxyadenosine (R12162, EC 4.3.1.32). Catalysed by 7,8-didemethyl-8-hydroxy-5-deazariboflavin synthase: thiH (HFX_2258).
3. New starting compound: (2S)-2-Phospholactate <=> (2S)-Lactyl-2-diphospho-5'-guanosine. (2S)-2-Phospholactate + GTP <=> (2S)-Lactyl-2-diphospho-5'-guanosine + Diphosphate (R09397, EC 2.7.7.68). Catalysed by 2-phospho-L-lactate/phosphoenolpyruvate guanylyltransferase: HFX_2259.
4. (2S)-Lactyl-2-diphospho-5'-guanosine + 7,8-Didemethyl-8-hydroxy-5-deazariboflavin <=> Coenzyme F420-0. 7,8-Didemethyl-8-hydroxy-5-deazariboflavin + (2S)-Lactyl-2-diphospho-5'-guanosine <=> Coenzyme F420-0 + GMP (R09398, EC 2.7.8.28). Catalysed by LPPG:FO 2-phospho-L-lactate transferase: HFX_2485.
5. Coenzyme F420-0 <=> Coenzyme F420-1. Coenzyme F420-0 + GTP + L-Glutamate <=> Coenzyme F420-1 + GDP + Orthophosphate (R09399, EC 6.3.2.31). Catalysed by coenzyme F420-0:L-glutamate ligase / coenzyme F420-1:gamma-L-glutamate ligase: cofE (HFX_2029).
6. Coenzyme F420-1 <=> Coenzyme F420. Coenzyme F420-1 + GTP + L-Glutamate <=> Coenzyme F420 + GDP + Orthophosphate (R09400, EC 6.3.2.34). Catalysed by coenzyme F420-0:L-glutamate ligase / coenzyme F420-1:gamma-L-glutamate ligase: cofE.

Reaction sequence 15
1. D-Gluconic acid <=> 2-Dehydro-3-deoxy-D-gluconate. D-Gluconic acid <=> 2-Dehydro-3-deoxy-D-gluconate + H2O (R01538, EC 4.2.1.140). Catalysed by gluconate/galactonate dehydratase: gnaD (HFX_1553).
2. 2-Dehydro-3-deoxy-D-gluconate <=> 2-Dehydro-3-deoxy-6-phospho-D-gluconate. ATP + 2-Dehydro-3-deoxy-D-gluconate <=> ADP + 2-Dehydro-3-deoxy-6-phospho-D-gluconate (R01541, EC 2.7.1.178, 2.7.1.45). Catalysed by 2-dehydro-3-deoxygluconokinase: kdgK1 (HFX_0522), kdgK2 (HFX_6182).
3. 2-Dehydro-3-deoxy-6-phospho-D-gluconate <=> D-Glyceraldehyde 3-phosphate + Pyruvate (R05605, EC 4.1.2.14, 4.1.2.55). Catalysed by 2-dehydro-3-deoxyphosphogluconate aldolase / (4S)-4-hydroxy-2-oxoglutarate aldolase: kdgA1 (HFX_0947), kdgA3 (HFX_6183).
4. D-Glyceraldehyde 3-phosphate <=> 3-Phospho-D-glyceroyl phosphate. Reaction R01061 (gapA), as in step 2 of reaction sequence 8. Alternatively: Reaction R01063 (gapA), as in step 2 of reaction sequence 8.
5. 3-Phospho-D-glyceroyl phosphate <=> 3-Phospho-D-glycerate. Reaction R01512 (pgk), as in step 3 of reaction sequence 8.

Reaction sequence 16
1. UDP <=> dUDP. Reaction R02018 (nrdA1, nrdA_2, nrd, nrdB1, nrdB_2), as in step 7 of reaction sequence 4.
2. dUDP <=> dUTP. Reaction R02331 (ndk), as in step 8 of reaction sequence 4.
3. dUTP <=> dUMP. dUTP + H2O <=> dUMP + Diphosphate (R02100, EC 3.6.1.23). Catalysed by dUTP diphosphatase: dcd_2 (HFX_2050).
4. dUMP <=> dTMP. dUMP + 5,10-Methylenetetrahydrofolate <=> Dihydrofolate + dTMP (R02101, EC 2.1.1.45). Catalysed by thymidylate synthase: thyA (HFX_2913).
5. dTMP <=> dTDP. ATP + dTMP <=> ADP + dTDP (R02094, EC 2.7.4.9). Catalysed by dTMP kinase: tmk (HFX_2264).
6. dTDP <=> dTTP. ATP + dTDP <=> ADP + dTTP (R02093, EC 2.7.4.6). Catalysed by nucleoside-diphosphate kinase: ndk.

Reaction sequence 17
1. Lycopene <=> Dihydroisopentenyldehydrorhodopin. Dimethylallyl diphosphate + Lycopene + H2O <=> Dihydroisopentenyldehydrorhodopin + Diphosphate (R12285, EC 2.5.1.150). Catalysed by lycopene elongase/hydratase (dihydrobisanhydrobacterioruberin-forming): ubiA (HFX_2549).
2. Dihydroisopentenyldehydrorhodopin <=> Isopentenyldehydrorhodopin. Dihydroisopentenyldehydrorhodopin + Acceptor <=> Isopentenyldehydrorhodopin + Reduced acceptor (R12708, EC 1.3.99.37). Catalysed by 1-hydroxy-2-isopentenylcarotenoid 3,4-desaturase: HFX_2550.
3. Isopentenyldehydrorhodopin <=> Dihydrobisanhydrobacterioruberin. Dimethylallyl diphosphate + Isopentenyldehydrorhodopin + H2O <=> Dihydrobisanhydrobacterioruberin + Diphosphate (R12286, EC 2.5.1.150). Catalysed by lycopene elongase/hydratase (dihydrobisanhydrobacterioruberin-forming): ubiA.

This pathway is Metabolic pathways - Haloferax mediterranei.
KEGG pathway hme01100
Class: Pathway map
